One subsystem of GCA_042849935.1 (dienerlab/2026_strain_course), a genome-scale metabolic model of an organism or community that the file does not name: 5 reactions and 8 genes.

- NAD + L-Threonine => H+ + NADH + L-2-Amino-acetoacetate in the cytosol. L-Threonine:NAD+ oxidoreductase (EC 1.1.1.103), encoded by BAABZL010000001_1_1626 or BAABZL010000001_1_2232 or BAABZL010000001_1_2250 or BAABZL010000001_1_370 or BAABZL010000001_1_4303 or BAABZL010000001_1_5797 or BAABZL010000001_1_5799.
- H2O + O2 + Tyramine => H2O2 + NH3 + 4-Hydroxyphenylacetaldehyde in the cytosol. Tyramine:oxygen oxidoreductase(deaminating)(flavin-containing) (EC 1.4.3.4), encoded by BAABZL010000001_1_695.
- H2O + O2 + Aminoacetone => H2O2 + NH3 + 2-Oxopropanal in the cytosol. Aminoacetone:oxygen oxidoreductase(deaminating)(flavin-containing) (EC 1.4.3.4), encoded by BAABZL010000001_1_695.
- H2O + O2 + Phenethylamine => H2O2 + NH3 + alpha-Tolualdehyde in the cytosol. Phenethylamine:oxygen oxidoreductase (deaminating) (EC 1.4.3.4), encoded by BAABZL010000001_1_695.
- H2O + O2 + Dopamine => H2O2 + NH3 + Protocatechuatealdehyde in the cytosol. 4-(2-Aminoethyl)-1,2-benzenediol:oxygen oxidoreductase(deaminating)(flavin-containing) (EC 1.4.3.4), encoded by BAABZL010000001_1_695.

Genes: BAABZL010000001_1_1626, BAABZL010000001_1_2232, BAABZL010000001_1_2250, BAABZL010000001_1_370, BAABZL010000001_1_4303, BAABZL010000001_1_5797, BAABZL010000001_1_5799, BAABZL010000001_1_695

Subsystem: L-threonine degradation III (to methylglyoxal)